Lysine biosynthesis in Pseudomonas aeruginosa PAO1
Subsystem of iPae_1146 (maxm4/paSAmcs), a genome-scale metabolic model of Pseudomonas aeruginosa PAO1. It holds 11 reactions and 11 genes.

- NADP + L-Homoserine <=> H+ + NADPH + L-Aspartate4-semialdehyde in the cytoplasm. homoserine dehydrogenase (NADPH) (EC 1.1.1.3), encoded by hom [PA3736].
- Pyruvate + L-Aspartate4-semialdehyde => H+ + 2 H2O + Dihydrodipicolinate in the cytoplasm. dihydrodipicolinate synthase (EC 4.2.1.52), encoded by dapA [PA1010].
- NADP + tetrahydrodipicolinate <=> H+ + NADPH + Dihydrodipicolinate in the cytoplasm. dihydrodipicolinate reductase (NADPH) (EC 1.3.1.26), encoded by dapB [PA4759].
- H+ + L-Aspartate + ATP <=> ADP + 4-Phospho-L-aspartate in the cytoplasm. aspartate kinase (EC 2.7.2.4), encoded by lysC [PA0904].
- NADPH + 4-Phospho-L-aspartate => NADP + Phosphate + L-Aspartate4-semialdehyde in the cytoplasm. aspartate-semialdehyde dehydrogenase (EC 1.2.1.11), encoded by asd [PA3117].
- H2O + N-Succinyl-L-2,6-diaminopimelate <=> Succinate + LL-2,6-Diaminopimelate in the cytoplasm. succinyl-diaminopimelate desuccinylase (EC 3.5.1.18), encoded by dapE [PA1162].
- LL-2,6-Diaminopimelate <=> meso-2,6-Diaminopimelate in the cytoplasm. diaminopimelate epimerase (EC 5.1.1.7), encoded by dapF [PA5278].
- H+ + meso-2,6-Diaminopimelate => CO2 + L-Lysine in the cytoplasm. diaminopimelate decarboxylase (EC 4.1.1.20), encoded by lysA [PA5277].
- 2-Oxoglutarate + N-Succinyl-L-2,6-diaminopimelate <=> L-Glutamate + N-Succinyl-L-2-amino-6-oxopimelate in the cytoplasm. succinyldiaminopimelate transaminase (EC 2.6.1.17), encoded by PA3659.
- H2O + Succinyl-CoA + tetrahydrodipicolinate => CoA + N-Succinyl-L-2-amino-6-oxopimelate in the cytoplasm. tetrahydropicolinate succinylase (EC 2.3.1.117), encoded by dapD [PA3666].
- ATP + Ala-Ala + UDP-N-acetylmuramoyl-L-alanyl-D-gamma-glutamyl-meso-2-6-diaminopimelate => H+ + Phosphate + ADP + UDP-N-acetylmuramoyl-L-alanyl-D-glutamyl-6-carboxy-L-lysyl-D-alanyl- D-alanine in the cytoplasm. UDP-N-acetylmuramoyl-L-alanyl-D-glutamyl-meso-2,6- (EC 6.3.2.10, 6.3.2.15), encoded by murF [PA4416].

Genes: asd, hom, dapB, dapA, lysC, dapE, PA3659, dapD, murF, lysA, dapF